One subsystem of 29382.24 (emmamglass/PATHGENN), a genome-scale metabolic model of Staphylococcus cohnii: 12 reactions and 15 genes.
The model file names no subsystems; reactions are grouped by the subsystem or pathway that their identifiers have in BiGG, VMH, KEGG or MetaCyc, so a group may be only a fragment of its pathway.
Gene identifiers with a prefix, such as snl:BJD96_12175, appear to be sequence matches in KEGG and can belong to other species.

reaction | equation | compartment | EC | gene rule | PMID
D-Galacturonate aldose-ketose-isomerase | galacturonate ⇌ D-Tagaturonate | cytosol | 5.3.1.12 | snl:BJD96_12175 | -
D-Altronate:NAD+ 3-oxidoreductase | D-Altronate + NAD ⇌ NADH + H+ + D-Tagaturonate | cytosol | 1.1.1.58 | sbu:SpiBuddy_3010 | -
2,3-cis-polyol(DPN) dehydrogenase (C3-5) | Xylitol + NAD ⇌ NADH + H+ + D-Lyxulose | cytosol | 1.1.1.9 | scoh:BZ166_06400 or ypa:YPA_1997 | -
Xylulokinase | D-Lyxulose + ATP ⇌ D-Xylulose5-phosphate + ADP + H+ | cytosol | 2.7.1.17 | ssp:SSPP137 or scoh:BZ166_06395 | -
2,5-dioxopentanoate:NADP+ 5-oxidoreductase | 2,5-Dioxopentanoate + H2O + NADP ⇌ NADPH + 2-Oxoglutarate + 2 H+ | cytosol | 1.2.1.26, 1.2.1.3 | scoh:BZ166_05475 or scoh:BZ166_08815 or scoh:BZ166_08295 or sld:T261_0279 | -
D-mannonate hydro-lyase | D-Mannonate → H2O + 2-keto-3-deoxygluconate | cytosol | 4.2.1.8 | snl:BJD96_12170 | -
2-Dehydro-3-deoxy-D-gluconate:NAD+ 5-oxidoreductase | NAD + 2-keto-3-deoxygluconate ⇌ 2,5-Diketo-3-deoxy-D-gluconate + NADH + H+ | cytosol | 1.1.1.125, 1.1.1.127 | ssif:AL483_12155 | -
beta-D-glucuronoside glucuronosohydrolase | Glucuronide + H2O ⇌ Alcohol + beta-D-Glucuronic acid | cytosol | 3.2.1.31 | scoh:BZ166_06610 | -
D-glucuronate aldose-ketose-isomerase | beta-D-Glucuronic acid ⇌ D-Fructuronate | cytosol | 5.3.1.12 | snl:BJD96_12175 | -
ATP:D-ribulose 5-phosphotransferase | alpha-D-Ribulose + ATP ⇌ ADP + H+ + D-Ribulose5-phosphate | cytosol | 2.7.1.16 | lpl:lp_3556 | -
ATP:L-ribulose 5-phosphotransferase | L-Ribulose + ATP ⇌ L-ribulose-5-phosphate + ADP + H+ | cytosol | 2.7.1.16 | lpl:lp_3556 | -
GALU | UTP + Glucose-1-phosphate ⇌ PPi + UDP-glucose | cytosol | 2.7.7.9 | snl:BJD96_11380 | -

Subsystem: Pentose and glucuronate interconversions